Pathway: Metabolic pathways - Cobetia sp. cqz5-12 (part 6 of 8)
KEGG pathway cobc01100
Organism: Cobetia sp. cqz5-12 (Prokaryotes > Bacteria > other Gammaproteobacteria > Cobetia)
Derived from the reference map by orthology, which does not show that the pathway is active here.
Only part of this genome's gene assignments is listed here.

Further reactions:
- D-Ribose 5-phosphate <=> 5-Phospho-alpha-D-ribose 1-diphosphate. ATP + D-Ribose 5-phosphate <=> AMP + 5-Phospho-alpha-D-ribose 1-diphosphate (R01049, EC 2.7.6.1). Catalysed by ribose-phosphate pyrophosphokinase: F8A90_03215.
- 2-Oxoadipate <=> Glutaryl-CoA. 2-Oxoadipate + CoA + NAD+ <=> Glutaryl-CoA + CO2 + NADH + H+ (R01933, EC 1.2.1.-). Catalysed by dihydrolipoyl dehydrogenase: lpdA, F8A90_06010; 2-oxoglutarate dehydrogenase E2 component (dihydrolipoamide succinyltransferase): odhB.
- Cadaverine <=> N-Hydroxycadaverine. Cadaverine + FADH2 + Oxygen <=> N-Hydroxycadaverine + FAD + H2O (R13598, EC 1.14.13.-). Catalysed by putrescine/cadaverine/1,3-diaminopropane N-hydroxylase: F8A90_02270.
- Malonyl-[acyl-carrier protein] + Hexadecanoyl-[acp] <=> 3-Oxostearoyl-[acp]. Hexadecanoyl-[acp] + Malonyl-[acyl-carrier protein] <=> 3-Oxostearoyl-[acp] + Acyl-carrier protein + CO2 (R07762, EC 2.3.1.179, 2.3.1.41). Catalysed by 3-oxoacyl-[acyl-carrier-protein] synthase I: F8A90_13620, fabB; 3-oxoacyl-[acyl-carrier-protein] synthase II: fabF, F8A90_13635.
- 3-Oxostearoyl-[acp] <=> (3R)-3-Hydroxyoctadecanoyl-[acyl-carrier protein]. 3-Oxostearoyl-[acp] + NADPH + H+ <=> (3R)-3-Hydroxyoctadecanoyl-[acyl-carrier protein] + NADP+ (R07763, EC 1.1.1.100). Catalysed by 3-oxoacyl-[acyl-carrier protein] reductase: F8A90_04185, fabG, F8A90_10435, F8A90_10695, F8A90_13465.
- (3R)-3-Hydroxyoctadecanoyl-[acyl-carrier protein] <=> (2E)-Octadecenoyl-[acp]. (3R)-3-Hydroxyoctadecanoyl-[acyl-carrier protein] <=> (2E)-Octadecenoyl-[acp] + H2O (R07764, EC 2.3.1.-, 4.2.1.-). Catalysed by 3-hydroxyacyl-[acyl-carrier-protein] dehydratase: fabZ.
- Retinol <=> Retinal. Retinol + NAD+ <=> Retinal + NADH + H+ (R02124, EC 1.1.1.1). Catalysed by S-(hydroxymethyl)glutathione dehydrogenase / alcohol dehydrogenase: F8A90_02080; alcohol dehydrogenase, propanol-preferring: adhP (F8A90_02410).
- CoA <=> Acyl-carrier protein. CoA + Apo-[acyl-carrier protein] <=> Adenosine 3',5'-bisphosphate + Acyl-carrier protein (R01625, EC 2.7.8.7). Catalysed by holo-[acyl-carrier protein] synthase: F8A90_04630.
- Acyl-carrier protein <=> Pantetheine 4'-phosphate. Acyl-carrier protein + H2O <=> Pantetheine 4'-phosphate + Apo-[acyl-carrier protein] (R01623, EC 3.1.4.14). Catalysed by acyl carrier protein phosphodiesterase: F8A90_08425.
- Pantetheine 4'-phosphate <=> Dephospho-CoA. Dephospho-CoA + H2O <=> Pantetheine 4'-phosphate + AMP (R03036, EC 3.6.1.9). Catalysed by nucleoside triphosphate diphosphatase: mazG (F8A90_04655).
- Acetyl-CoA <=> Malonyl-CoA. Malonyl-CoA <=> Acetyl-CoA + CO2 (R00233, EC 4.1.1.9). Catalysed by malonyl-CoA decarboxylase: F8A90_09605.
- Acetoacetyl-CoA <=> Acetoacetate. Succinyl-CoA + Acetoacetate <=> Succinate + Acetoacetyl-CoA (R00410, EC 2.8.3.5). Catalysed by 3-oxoacid CoA-transferase subunit A: F8A90_06120; 3-oxoacid CoA-transferase subunit B: F8A90_06115.
- (S)-3-Hydroxybutanoyl-CoA <=> (R)-3-Hydroxybutanoyl-CoA (R03276, EC 5.1.2.3). Catalysed by 3-hydroxyacyl-CoA dehydrogenase / enoyl-CoA hydratase / 3-hydroxybutyryl-CoA epimerase / enoyl-CoA isomerase: fadB.
- (R)-3-Hydroxybutanoyl-CoA <=> Poly-beta-hydroxybutyrate. n (R)-3-Hydroxybutanoyl-CoA <=> Poly-beta-hydroxybutyrate + n CoA (R04254, EC 2.3.1.304). Catalysed by poly[(R)-3-hydroxyalkanoate] polymerase subunit PhaC: phaC (F8A90_05025).
- Crotonoyl-CoA <=> Butanoyl-CoA. Butanoyl-CoA + NAD+ <=> Crotonoyl-CoA + NADH + H+ (R01171, EC 1.3.1.44). Catalysed by enoyl-[acyl-carrier protein] reductase / trans-2-enoyl-CoA reductase (NAD+): F8A90_14470.
- 3-Oxopropanoate <=> beta-Alanine. L-Alanine + 3-Oxopropanoate <=> Pyruvate + beta-Alanine (R00907, EC 2.6.1.18). Catalysed by beta-alanine--pyruvate transaminase: F8A90_07465.
- 3-Oxopropanoate <=> beta-Alanine. beta-Alanine + 2-Oxoglutarate <=> 3-Oxopropanoate + L-Glutamate (R00908, EC 2.6.1.19). Catalysed by 4-aminobutyrate aminotransferase / (S)-3-amino-2-methylpropionate transaminase / 5-aminovalerate transaminase: gabT.
- Propanoyl-CoA <=> Propanoyl phosphate. Propanoyl-CoA + Orthophosphate <=> Propanoyl phosphate + CoA (R00921, EC 2.3.1.8). Catalysed by phosphate acetyltransferase: pta.
- Methylmalonate <=> (R)-Methylmalonyl-CoA. Methylmalonate + CoA + ATP <=> (R)-Methylmalonyl-CoA + AMP + Diphosphate (R03383, EC 6.2.1.-). Catalysed by malonyl-CoA/methylmalonyl-CoA synthetase: F8A90_09610.
- Propanoyl-CoA <=> 2-Methylacetoacetyl-CoA. Propanoyl-CoA + Acetyl-CoA <=> CoA + 2-Methylacetoacetyl-CoA (R00927, EC 2.3.1.16). Catalysed by acetyl-CoA acyltransferase: fadA.
- Propanoyl-CoA <=> Enzyme N6-(S-propyldihydrolipoyl)lysine. Propanoyl-CoA + Enzyme N6-(dihydrolipoyl)lysine <=> CoA + Enzyme N6-(S-propyldihydrolipoyl)lysine (R10998, EC 2.3.1.168). Catalysed by 2-oxoisovalerate dehydrogenase E2 component (dihydrolipoyl transacylase): F8A90_08675.
- 2,5-Dichloro-4-oxohex-2-enedioate <=> 2,5-Dichloro-carboxymethylenebut-2-en-4-olide. 2,5-Dichloro-carboxymethylenebut-2-en-4-olide + H2O <=> 2,5-Dichloro-4-oxohex-2-enedioate (R06835, EC 3.1.1.45). Catalysed by carboxymethylenebutenolidase: F8A90_11485.
- Fumarate <=> L-Aspartate. L-Aspartate <=> Fumarate + Ammonia (R00490, EC 4.3.1.1). Catalysed by aspartate ammonia-lyase: F8A90_08685.
- L-Glutamate <=> L-Glutamine. L-Glutamine + H2O <=> L-Glutamate + Ammonia (R00256, EC 3.5.1.2, 6.3.5.5). Catalysed by glutaminase: glsB (F8A90_03990); carbamoyl-phosphate synthase large subunit: carB; carbamoyl-phosphate synthase small subunit: carA.
- 2-Oxoglutaramate <=> 2-Oxoglutarate. 2-Oxoglutaramate + H2O <=> 2-Oxoglutarate + Ammonia (R00269, EC 3.5.1.3). Catalysed by omega-amidase: F8A90_06355.
- L-Glutamate <=> D-Glutamate (R00260, EC 5.1.1.3). Catalysed by glutamate racemase: F8A90_14160.
- 2-Oxoglutarate <=> L-Glutamate. 2 L-Glutamate + NADP+ <=> L-Glutamine + 2-Oxoglutarate + NADPH + H+ (R00114, EC 1.4.1.13). Catalysed by glutamate synthase (NADPH) large chain: gltB; glutamate synthase (NADPH) small chain: F8A90_15450.
- L-Glutamate <=> (S)-1-Pyrroline-5-carboxylate. (S)-1-Pyrroline-5-carboxylate + NAD+ + 2 H2O <=> L-Glutamate + NADH + H+ (R00707, EC 1.2.1.88). Catalysed by RHH-type transcriptional regulator, proline utilization regulon repressor / proline dehydrogenase / delta 1-pyrroline-5-carboxylate dehydrogenase: putA.
- 2-Oxoglutarate <=> L-Glutamate. L-Glutamate + NAD+ + H2O <=> 2-Oxoglutarate + Ammonia + NADH + H+ (R00243, EC 1.4.1.2). Catalysed by glutamate dehydrogenase: F8A90_14150.
- Glyoxylate <=> Glycolate. Glycolate + NADP+ <=> Glyoxylate + NADPH + H+ (R00465, EC 1.1.1.79). Catalysed by glyoxylate/hydroxypyruvate reductase: F8A90_07785, F8A90_14180.
- (4R)-4-Hydroxy-2-oxoglutarate <=> L-erythro-4-Hydroxyglutamate. L-erythro-4-Hydroxyglutamate + 2-Oxoglutarate <=> (4R)-4-Hydroxy-2-oxoglutarate + L-Glutamate (R05052, EC 2.6.1.1). Catalysed by aspartate aminotransferase: F8A90_06510; aspartate aminotransferase: F8A90_12375.
- L-erythro-4-Hydroxyglutamate <=> L-1-Pyrroline-3-hydroxy-5-carboxylate. L-1-Pyrroline-3-hydroxy-5-carboxylate + NAD+ + 2 H2O <=> L-erythro-4-Hydroxyglutamate + NADH + H+ (R04444, EC 1.2.1.88). Catalysed by RHH-type transcriptional regulator, proline utilization regulon repressor / proline dehydrogenase / delta 1-pyrroline-5-carboxylate dehydrogenase: putA.
- L-erythro-4-Hydroxyglutamate <=> L-1-Pyrroline-3-hydroxy-5-carboxylate. L-1-Pyrroline-3-hydroxy-5-carboxylate + NADP+ + 2 H2O <=> L-erythro-4-Hydroxyglutamate + NADPH + H+ (R04445, EC 1.2.1.88). Catalysed by RHH-type transcriptional regulator, proline utilization regulon repressor / proline dehydrogenase / delta 1-pyrroline-5-carboxylate dehydrogenase: putA.
- L-erythro-4-Hydroxyglutamate <=> L-4-Hydroxyglutamate semialdehyde. L-erythro-4-Hydroxyglutamate + NADH + H+ <=> L-4-Hydroxyglutamate semialdehyde + NAD+ + H2O (R05051, EC 1.2.1.88). Catalysed by RHH-type transcriptional regulator, proline utilization regulon repressor / proline dehydrogenase / delta 1-pyrroline-5-carboxylate dehydrogenase: putA.
- Glyoxylate <=> Glycolate. Glycolate + Acceptor <=> Glyoxylate + Reduced acceptor (R00476, EC 1.1.99.14). Catalysed by glycolate dehydrogenase FAD-linked subunit: glcD; glycolate dehydrogenase FAD-binding subunit: glcE; glycolate dehydrogenase iron-sulfur subunit: glcF.
- Glycolaldehyde <=> Glycolate. Glycolaldehyde + NAD+ + H2O <=> Glycolate + NADH + H+ (R01333, EC 1.2.1.21). Catalysed by lactaldehyde dehydrogenase / glycolaldehyde dehydrogenase: aldA (F8A90_06770).
- Glycine <=> L-2-Amino-3-oxobutanoic acid. Acetyl-CoA + Glycine <=> CoA + L-2-Amino-3-oxobutanoic acid (R00371, EC 2.3.1.29). Catalysed by glycine C-acetyltransferase: F8A90_10525.
- Glycine <=> L-Threonine. L-Threonine <=> Glycine + Acetaldehyde (R00751, EC 4.1.2.48). Catalysed by threonine aldolase: F8A90_01530.
- L-Threonine <=> L-2-Amino-3-oxobutanoic acid. L-Threonine + NAD+ <=> L-2-Amino-3-oxobutanoic acid + NADH + H+ (R01465, EC 1.1.1.103). Catalysed by threonine 3-dehydrogenase: F8A90_10530.
- L-Aspartate <=> D-Aspartate (R00491, EC 5.1.1.13). Catalysed by aspartate racemase: F8A90_06375, F8A90_07845, F8A90_09985.
- Acetate <=> Acetyl adenylate. ATP + Acetate <=> Diphosphate + Acetyl adenylate (R00316, EC 6.2.1.1). Catalysed by acetyl-CoA synthetase: F8A90_02750, acs.
- Acetyl adenylate <=> Acetyl-CoA. Acetyl adenylate + CoA <=> AMP + Acetyl-CoA (R00236, EC 6.2.1.1). Catalysed by acetyl-CoA synthetase: F8A90_02750, acs.
- Acetaldehyde <=> Acetate. Acetaldehyde + NAD+ + H2O <=> Acetate + NADH + H+ (R00710, EC 1.2.1.3). Catalysed by aldehyde dehydrogenase (NAD+): F8A90_06750, F8A90_10625.
- Acetaldehyde <=> Acetate. Acetaldehyde + NADP+ + H2O <=> Acetate + NADPH + H+ (R00711, EC 1.2.1.-). Catalysed by aldehyde dehydrogenase: F8A90_02405.
- Acetaldehyde <=> Phosphonoacetaldehyde. Phosphonoacetaldehyde + H2O <=> Acetaldehyde + Orthophosphate (R00747, EC 3.11.1.1). Catalysed by phosphonoacetaldehyde hydrolase: F8A90_06940.
- Methylglyoxal <=> Pyruvate. Methylglyoxal + NAD+ + H2O <=> Pyruvate + NADH + H+ (R00203, EC 1.2.1.22). Catalysed by lactaldehyde dehydrogenase / glycolaldehyde dehydrogenase: aldA.
- Pyruvate <=> Acetyl-CoA. Pyruvate + CoA + NAD+ <=> Acetyl-CoA + CO2 + NADH + H+ (R00209, EC 1.2.1.104). Catalysed by pyruvate dehydrogenase E1 component: aceE (F8A90_14865); dihydrolipoyl dehydrogenase: lpdA, F8A90_06010; pyruvate dehydrogenase E2 component (dihydrolipoyllysine-residue acetyltransferase): aceF (F8A90_14860).
- Pyruvate <=> L-Cysteine. L-Cysteine + H2O <=> Hydrogen sulfide + Pyruvate + Ammonia (R00782, EC 4.4.1.13, 4.4.1.28). Catalysed by cysteine-S-conjugate beta-lyase: F8A90_16155; L-cysteine desulfidase: F8A90_14190.
- L-Cystine <=> Thiocysteine. L-Cystine + H2O <=> Pyruvate + Ammonia + Thiocysteine (R02408, EC 4.4.1.13). Catalysed by cysteine-S-conjugate beta-lyase: F8A90_16155.
- L-Cysteate <=> 3-Sulfopyruvate. L-Cysteate + 2-Oxoglutarate <=> 3-Sulfopyruvate + L-Glutamate (R02433, EC 2.6.1.1). Catalysed by aspartate aminotransferase: F8A90_06510; aspartate aminotransferase: F8A90_12375.
- L-Cysteate <=> Pyruvate. L-Cysteate + H2O <=> Pyruvate + HSO3- + Ammonia (R07634, EC 4.4.1.25). Catalysed by L-cysteate sulfo-lyase: F8A90_07815.
- D-Alanine <=> D-Alanyl-D-alanine. ATP + 2 D-Alanine <=> ADP + Orthophosphate + D-Alanyl-D-alanine (R01150, EC 6.3.2.4). Catalysed by D-alanine-D-alanine ligase: F8A90_03630.
- Pyruvate <=> Mercaptopyruvate. Mercaptopyruvate + Thioredoxin <=> Hydrogen sulfide + Pyruvate + Thioredoxin disulfide (R03105, EC 2.8.1.2). Catalysed by thiosulfate/3-mercaptopyruvate sulfurtransferase: F8A90_04495, F8A90_05285.
- Pyruvate <=> Acetate. Pyruvate + Ubiquinone + H2O <=> Acetate + Ubiquinol + CO2 (R03145, EC 1.2.5.1). Catalysed by pyruvate dehydrogenase (quinone): F8A90_11120.
- 3-Sulfinylpyruvate <=> 3-Sulfino-L-alanine. 3-Sulfino-L-alanine + 2-Oxoglutarate <=> 3-Sulfinylpyruvate + L-Glutamate (R02619, EC 2.6.1.1). Catalysed by aspartate aminotransferase: F8A90_06510; aspartate aminotransferase: F8A90_12375.
- L-Cysteine + [Enzyme]-cysteine <=> [Enzyme]-S-sulfanylcysteine. [Enzyme]-cysteine + L-Cysteine <=> [Enzyme]-S-sulfanylcysteine + L-Alanine (R07460, EC 2.8.1.7). Catalysed by cysteine desulfurase: F8A90_14605.
- Sulfoacetaldehyde <=> Acetyl phosphate. Sulfoacetaldehyde + Orthophosphate <=> Acetyl phosphate + Sulfite (R05651, EC 2.3.3.15). Catalysed by sulfoacetaldehyde acetyltransferase: xsc (F8A90_12820).
- Taurine <=> Sulfoacetaldehyde. Taurine + H2O + 2 Ferricytochrome c <=> Sulfoacetaldehyde + Ammonia + 2 Ferrocytochrome c + 2 H+ (R01685, EC 1.4.2.-). Catalysed by taurine dehydrogenase large subunit: F8A90_11130.
- Mercaptopyruvate <=> L-Cysteine. L-Cysteine + 2-Oxoglutarate <=> Mercaptopyruvate + Glutamate (R00896, EC 2.6.1.1). Catalysed by aspartate aminotransferase: F8A90_06510; aspartate aminotransferase: F8A90_12375.
- Phosphoenolpyruvate <=> Pyruvate. Nucleoside triphosphate + Pyruvate <=> NDP + Phosphoenolpyruvate (R02320, EC 2.7.1.40). Catalysed by pyruvate kinase: pyk.
- Oxaloacetate <=> L-Aspartate. L-Aspartate + H2O + Oxygen <=> Oxaloacetate + Ammonia + Hydrogen peroxide (R00357, EC 1.4.3.16). Catalysed by L-aspartate oxidase: nadB.
- Oxaloacetate <=> Pyruvate. Oxaloacetate + 2 Sodium cation <=> Pyruvate + CO2 + 2 Sodium cation (R12212, EC 7.2.4.2). Catalysed by oxaloacetate decarboxylase (Na+ extruding) subunit alpha: oadA (F8A90_15365); oxaloacetate decarboxylase (Na+ extruding) subunit gamma: F8A90_15370; carboxybiotin decarboxylase: F8A90_15360.
- Glyoxylate <=> Glycolate. Glycolate + NAD+ <=> Glyoxylate + NADH + H+ (R00717, EC 1.1.1.29). Catalysed by glycerate dehydrogenase: F8A90_08720.
- 2-Oxoglutarate <=> Succinyl-CoA. 2-Oxoglutarate + CoA + NAD+ <=> Succinyl-CoA + CO2 + NADH + H+ (R08549, EC 1.2.1.105). Catalysed by 2-oxoglutarate dehydrogenase E1 component: F8A90_02530; dihydrolipoyl dehydrogenase: lpdA, F8A90_06010; 2-oxoglutarate dehydrogenase E2 component (dihydrolipoamide succinyltransferase): odhB.
- D-Glutamate <=> D-Glutamine. D-Glutamine + H2O <=> D-Glutamate + Ammonia (R01579, EC 3.5.1.2). Catalysed by glutaminase: glsB.
- 5'-S-Methyl-5'-thioinosine <=> S-Methyl-5-thio-D-ribose 1-phosphate. 5'-S-Methyl-5'-thioinosine + Orthophosphate <=> Hypoxanthine + S-Methyl-5-thio-D-ribose 1-phosphate (R09668, EC 2.4.2.44). Catalysed by 5'-methylthioinosine phosphorylase: F8A90_04255.
- Succinate semialdehyde <=> 2,4-Dihydroxyhept-2-enedioate. Succinate semialdehyde + Pyruvate <=> 2,4-Dihydroxyhept-2-enedioate (R01647, EC 4.1.2.52). Catalysed by 4-hydroxy-2-oxoheptanedioate aldolase: F8A90_06675.
- 2-Methylprop-2-enoyl-CoA <=> (S)-3-Hydroxyisobutyryl-CoA. 2-Methylprop-2-enoyl-CoA + H2O <=> (S)-3-Hydroxyisobutyryl-CoA (R04224, EC 4.2.1.17). Catalysed by 3-hydroxyacyl-CoA dehydrogenase / enoyl-CoA hydratase / 3-hydroxybutyryl-CoA epimerase / enoyl-CoA isomerase: fadB.
- (S)-3-Hydroxyisobutyrate <=> (S)-Methylmalonate semialdehyde. (S)-3-Hydroxyisobutyrate + NAD+ <=> (S)-Methylmalonate semialdehyde + NADH + H+ (R05066, EC 1.1.1.31). Catalysed by 3-hydroxyisobutyrate dehydrogenase: F8A90_06745, F8A90_10620, mmsB (F8A90_12590).
- (S)-Methylmalonate semialdehyde <=> Propanoyl-CoA. (S)-Methylmalonate semialdehyde + CoA + NAD+ <=> Propanoyl-CoA + CO2 + NADH + H+ (R00935, EC 1.2.1.27). Catalysed by malonate-semialdehyde dehydrogenase (acetylating) / methylmalonate-semialdehyde dehydrogenase: F8A90_07460, F8A90_10830, F8A90_11350, F8A90_12610.
- (S)-Methylmalonate semialdehyde <=> Methylmalonate. (S)-Methylmalonate semialdehyde + NAD+ + H2O <=> Methylmalonate + NADH + H+ (R03869, EC 1.2.1.3). Catalysed by aldehyde dehydrogenase (NAD+): F8A90_06750, F8A90_10625.
- (S)-Methylmalonate semialdehyde <=> L-3-Aminoisobutanoate. L-Alanine + (S)-Methylmalonate semialdehyde <=> Pyruvate + L-3-Aminoisobutanoate (R04187, EC 2.6.1.18). Catalysed by beta-alanine--pyruvate transaminase: F8A90_07465.
- (S)-Methylmalonate semialdehyde <=> L-3-Aminoisobutanoate. L-3-Aminoisobutanoate + 2-Oxoglutarate <=> (S)-Methylmalonate semialdehyde + L-Glutamate (R04188, EC 2.6.1.22). Catalysed by 4-aminobutyrate aminotransferase / (S)-3-amino-2-methylpropionate transaminase / 5-aminovalerate transaminase: gabT.
- 2-Methylpropanoyl-CoA <=> [Dihydrolipoyllysine-residue (2-methylpropanoyl)transferase] S-(2-methylpropanoyl)dihydrolipoyllysine. 2-Methylpropanoyl-CoA + Enzyme N6-(dihydrolipoyl)lysine <=> CoA + [Dihydrolipoyllysine-residue (2-methylpropanoyl)transferase] S-(2-methylpropanoyl)dihydrolipoyllysine (R02662, EC 2.3.1.168). Catalysed by 2-oxoisovalerate dehydrogenase E2 component (dihydrolipoyl transacylase): F8A90_08675.
- (9Z,12Z,15Z)-Octadecatrienoic acid <=> Phosphatidylcholine. Phosphatidylcholine + H2O <=> 1-Acyl-sn-glycero-3-phosphocholine + (9Z,12Z,15Z)-Octadecatrienoic acid (R07859, EC 3.1.1.4). Catalysed by phospholipase A1/A2: F8A90_13945.
- (9Z,12Z,15Z)-Octadecatrienoic acid <=> Phosphatidylcholine. Phosphatidylcholine + H2O <=> 2-Acyl-sn-glycero-3-phosphocholine + (9Z,12Z,15Z)-Octadecatrienoic acid (R07860, EC 3.1.1.32). Catalysed by phospholipase A1/A2: F8A90_13945.
- D-Phenylalanine <=> Phenylpyruvate. D-Phenylalanine + H2O + Quinone <=> Phenylpyruvate + Ammonia + Hydroquinone (R01374, EC 1.4.5.1). Catalysed by D-amino-acid dehydrogenase: F8A90_03190, F8A90_12390.
- Phenylpyruvate <=> 2-Hydroxyphenylacetate. Phenylpyruvate + Oxygen <=> 2-Hydroxyphenylacetate + CO2 (R01372, EC 1.13.11.27). Catalysed by 4-hydroxyphenylpyruvate dioxygenase: hppD.
- 2-Phenylacetamide <=> Phenylacetic acid. 2-Phenylacetamide + H2O <=> Phenylacetic acid + Ammonia (R02540, EC 3.5.1.4). Catalysed by amidase: F8A90_08395.
- L-Phenylalanine <=> L-Tyrosine. Tetrahydrobiopterin + L-Phenylalanine + Oxygen <=> Dihydrobiopterin + L-Tyrosine + H2O (R01795, EC 1.14.16.1). Catalysed by phenylalanine-4-hydroxylase: F8A90_12365.
- Itaconate <=> Itaconyl-CoA. ATP + Itaconate + CoA <=> ADP + Orthophosphate + Itaconyl-CoA (R02404, EC 6.2.1.5). Catalysed by succinyl-CoA synthetase alpha subunit: sucD; succinyl-CoA synthetase beta subunit: sucC.
- Glycerone phosphate <=> Methylglyoxal. Glycerone phosphate <=> Methylglyoxal + Orthophosphate (R01016, EC 4.2.3.3). Catalysed by methylglyoxal synthase: F8A90_04200.
- D-Fructose 6-phosphate <=> D-Fructose 1,6-bisphosphate. Diphosphate + D-Fructose 6-phosphate <=> Orthophosphate + D-Fructose 1,6-bisphosphate (R00764, EC 2.7.1.90). Catalysed by ATP-dependent phosphofructokinase / diphosphate-dependent phosphofructokinase: F8A90_04065.
- GTP <=> GMP. GTP + H2O <=> GMP + Diphosphate (R00426, EC 3.6.1.9). Catalysed by nucleoside triphosphate diphosphatase: mazG.
- GTP <=> Guanosine 3'-diphosphate 5'-triphosphate. ATP + GTP <=> AMP + Guanosine 3'-diphosphate 5'-triphosphate (R00429, EC 2.7.6.5). Catalysed by GTP pyrophosphokinase: relA (F8A90_04650); GTP diphosphokinase / guanosine-3',5'-bis(diphosphate) 3'-diphosphatase: F8A90_17140.
- Guanosine 3'-diphosphate 5'-triphosphate <=> Guanosine 3',5'-bis(diphosphate). Guanosine 3'-diphosphate 5'-triphosphate + H2O <=> Guanosine 3',5'-bis(diphosphate) + Orthophosphate (R03409, EC 3.6.1.11, 3.6.1.40). Catalysed by exopolyphosphatase / guanosine-5'-triphosphate,3'-diphosphate pyrophosphatase: ppx (F8A90_15640).
- Guanosine 3',5'-bis(diphosphate) <=> GDP. Guanosine 3',5'-bis(diphosphate) + H2O <=> GDP + Diphosphate (R00336, EC 3.1.7.2). Catalysed by GTP diphosphokinase / guanosine-3',5'-bis(diphosphate) 3'-diphosphatase: F8A90_17140.
- GDP <=> GTP. GTP + Pyruvate <=> GDP + Phosphoenolpyruvate (R00430, EC 2.7.1.40). Catalysed by pyruvate kinase: pyk.
- Guanine <=> GMP. GMP + Diphosphate <=> Guanine + 5-Phospho-alpha-D-ribose 1-diphosphate (R01229, EC 2.4.2.22, 2.4.2.8). Catalysed by hypoxanthine phosphoribosyltransferase: F8A90_04250; xanthine phosphoribosyltransferase: F8A90_12080.
- Xanthine <=> Xanthosine 5'-phosphate. Xanthosine 5'-phosphate + Diphosphate <=> Xanthine + 5-Phospho-alpha-D-ribose 1-diphosphate (R02142, EC 2.4.2.22, 2.4.2.8). Catalysed by hypoxanthine phosphoribosyltransferase: F8A90_04250; xanthine phosphoribosyltransferase: F8A90_12080.
- Xanthosine 5'-phosphate <=> Xanthosine. Xanthosine 5'-phosphate + H2O <=> Xanthosine + Orthophosphate (R02719, EC 3.1.3.5). Catalysed by 5'-nucleotidase: F8A90_05030; 5'/3'-nucleotidase: surE; 5'-nucleotidase / UDP-sugar diphosphatase: F8A90_08315.
- Xanthosine <=> Xanthine. Xanthosine + Orthophosphate <=> Xanthine + alpha-D-Ribose 1-phosphate (R02297, EC 2.4.2.1). Catalysed by purine/pyrimidine-nucleoside phosphorylase: F8A90_12575.
- dGTP <=> dGMP. dGTP + H2O <=> dGMP + Diphosphate (R01855, EC 3.6.1.-). Catalysed by XTP/dITP diphosphohydrolase: rdgB (F8A90_17460).
- dGTP <=> Deoxyguanosine. dGTP + H2O <=> Deoxyguanosine + Triphosphate (R01856, EC 3.1.5.1). Catalysed by dGTPase: F8A90_17010.
- Deoxyguanosine <=> dGMP. dGMP + H2O <=> Deoxyguanosine + Orthophosphate (R01968, EC 3.1.3.5). Catalysed by 5'-nucleotidase: F8A90_05030; 5'/3'-nucleotidase: surE; 5'-nucleotidase / UDP-sugar diphosphatase: F8A90_08315.
- Dihydrofolate <=> Folate. Dihydrofolate + NAD+ <=> Folate + NADH + H+ (R02235, EC 1.5.1.3). Catalysed by dihydrofolate reductase: F8A90_13390.
- Folate <=> Tetrahydrofolate. Tetrahydrofolate + 2 NAD+ <=> Folate + 2 NADH + 2 H+ (R00937, EC 1.5.1.3). Catalysed by dihydrofolate reductase: F8A90_13390.
- Tetrahydrofolate <=> 10-Formyltetrahydrofolate. 10-Formyltetrahydrofolate + H2O <=> Formate + Tetrahydrofolate (R00944, EC 3.5.1.10). Catalysed by formyltetrahydrofolate deformylase: purU (F8A90_02240), purU (F8A90_06620), purU (F8A90_07575), purU (F8A90_11960).
- Folinic acid <=> 5,10-Methenyltetrahydrofolate. ATP + Folinic acid + H+ <=> ADP + Orthophosphate + 5,10-Methenyltetrahydrofolate (R02301, EC 6.3.3.2). Catalysed by 5-formyltetrahydrofolate cyclo-ligase: F8A90_00125.
- Tetrahydrofolate <=> 10-Formyltetrahydrofolate. L-Methionyl-tRNA + 10-Formyltetrahydrofolate <=> Tetrahydrofolate + N-Formylmethionyl-tRNA (R03940, EC 2.1.2.9). Catalysed by methionyl-tRNA formyltransferase: F8A90_14725.
- Tetrahydrofolate <=> 5,10-Methenyltetrahydrofolate. 5'-Phosphoribosylglycinamide + 5,10-Methenyltetrahydrofolate + H2O <=> 5'-Phosphoribosyl-N-formylglycinamide + Tetrahydrofolate (R04326, EC 2.1.2.2). Catalysed by phosphoribosylglycinamide formyltransferase 1: purN.
- Folate <=> Tetrahydrofolate. Tetrahydrofolate + 2 NADP+ <=> Folate + 2 NADPH + 2 H+ (R00940, EC 1.5.1.3). Catalysed by dihydrofolate reductase: F8A90_13390.
- Dihydrofolate <=> Folate. Dihydrofolate + NADP+ <=> Folate + NADPH + H+ (R02236, EC 1.5.1.3). Catalysed by dihydrofolate reductase: F8A90_13390.
- L-Methionine <=> Methanethiol. O-Acetyl-L-homoserine + Methanethiol <=> L-Methionine + Acetate (R00651, EC 2.5.1.49). Catalysed by O-acetylhomoserine (thiol)-lyase: F8A90_09640.
- Thiosulfate <=> Sulfite. Thiosulfate + Cyanide ion <=> Sulfite + Thiocyanate (R01931, EC 2.8.1.1). Catalysed by thiosulfate/3-mercaptopyruvate sulfurtransferase: F8A90_04495, F8A90_05285; thiosulfate sulfurtransferase: glpE (F8A90_15170).
- P1,P4-Bis(5'-adenosyl)tetraphosphate <=> ADP. P1,P4-Bis(5'-adenosyl)tetraphosphate + H2O <=> 2 ADP (R00125, EC 3.6.1.41). Catalysed by bis(5'-nucleosyl)-tetraphosphatase (symmetrical): F8A90_15175.
- AMP <=> Adenine. AMP + H2O <=> Adenine + D-Ribose 5-phosphate (R00182, EC 3.2.2.4). Catalysed by pyrimidine/purine-5'-nucleotide nucleosidase: F8A90_11720.
- Adenosine <=> Adenine. Adenosine + Orthophosphate <=> Adenine + alpha-D-Ribose 1-phosphate (R01561, EC 2.4.2.1). Catalysed by purine-nucleoside/S-methyl-5'-thioadenosine phosphorylase / adenosine deaminase: pgeF; purine/pyrimidine-nucleoside phosphorylase: F8A90_12575.
- AMP <=> Adenine. AMP + Diphosphate <=> Adenine + 5-Phospho-alpha-D-ribose 1-diphosphate (R00190, EC 2.4.2.7). Catalysed by adenine phosphoribosyltransferase: F8A90_12085.
- ATP <=> AMP. ATP + H2O <=> AMP + Diphosphate (R00087, EC 3.6.1.9). Catalysed by nucleoside triphosphate diphosphatase: mazG.
- 3',5'-Cyclic AMP <=> AMP. 3',5'-Cyclic AMP + H2O <=> AMP (R00191, EC 3.1.4.53). Catalysed by 3',5'-cyclic-AMP phosphodiesterase: F8A90_05195, F8A90_07240.
- dATP <=> dADP. dATP + Pyruvate <=> dADP + Phosphoenolpyruvate (R01138, EC 2.7.1.40). Catalysed by pyruvate kinase: pyk.
- dADP <=> dAMP. ATP + dAMP <=> ADP + dADP (R01547, EC 2.7.4.3). Catalysed by adenylate kinase: F8A90_14850.
- dAMP <=> Deoxyadenosine. dAMP + H2O <=> Deoxyadenosine + Orthophosphate (R02088, EC 3.1.3.5). Catalysed by 5'-nucleotidase: F8A90_05030; 5'/3'-nucleotidase: surE; 5'-nucleotidase / UDP-sugar diphosphatase: F8A90_08315.
- L-Methionine <=> L-Methionine S-oxide. L-Methionine + Thioredoxin disulfide + H2O <=> L-Methionine S-oxide + Thioredoxin (R02025, EC 1.8.4.14). Catalysed by L-methionine (R)-S-oxide reductase: F8A90_12115.
- Cob(I)yrinate a,c diamide <=> Adenosyl cobyrinate a,c diamide. Cob(I)yrinate a,c diamide + ATP <=> Adenosyl cobyrinate a,c diamide + Triphosphate (R05220, EC 2.5.1.17). Catalysed by cob(I)alamin adenosyltransferase: cobO.
- 1-(5'-Phosphoribosyl)-5-amino-4-imidazolecarboxamide <=> 5-Amino-4-imidazolecarboxyamide. 1-(5'-Phosphoribosyl)-5-amino-4-imidazolecarboxamide + Diphosphate <=> 5-Amino-4-imidazolecarboxyamide + 5-Phospho-alpha-D-ribose 1-diphosphate (R04378, EC 2.4.2.7). Catalysed by adenine phosphoribosyltransferase: F8A90_12085.
- Hypoxanthine <=> Adenine. Adenine + H2O <=> Hypoxanthine + Ammonia (R01244, EC 3.5.4.2). Catalysed by adenine deaminase: F8A90_05645.
- IMP <=> Hypoxanthine. IMP + Diphosphate <=> Hypoxanthine + 5-Phospho-alpha-D-ribose 1-diphosphate (R01132, EC 2.4.2.8). Catalysed by hypoxanthine phosphoribosyltransferase: F8A90_04250.
- Dimethylallyl diphosphate <=> tRNA containing 6-isopentenyladenosine. Dimethylallyl diphosphate + tRNA adenine <=> Diphosphate + tRNA containing 6-isopentenyladenosine (R01122, EC 2.5.1.75). Catalysed by tRNA dimethylallyltransferase: miaA (F8A90_05330).
- 3-Methyl-2-oxobutanoic acid <=> L-Valine. L-Valine + Pyruvate <=> 3-Methyl-2-oxobutanoic acid + L-Alanine (R01215, EC 2.6.1.66). Catalysed by alanine-synthesizing transaminase: F8A90_14100.
- 3-Methyl-2-oxobutanoic acid <=> [Dihydrolipoyllysine-residue (2-methylpropanoyl)transferase] S-(2-methylpropanoyl)dihydrolipoyllysine. 3-Methyl-2-oxobutanoic acid + Enzyme N6-(lipoyl)lysine <=> [Dihydrolipoyllysine-residue (2-methylpropanoyl)transferase] S-(2-methylpropanoyl)dihydrolipoyllysine + CO2 (R01701, EC 1.2.4.4). Catalysed by 2-oxoisovalerate dehydrogenase E1 component subunit alpha: F8A90_08665; 2-oxoisovalerate dehydrogenase E1 component subunit beta: F8A90_08670.
- 2-Oxobutanoate <=> 2-(alpha-Hydroxypropyl)thiamine diphosphate. 2-Oxobutanoate + Thiamin diphosphate <=> 2-(alpha-Hydroxypropyl)thiamine diphosphate + CO2 (R10996, EC 1.2.4.4). Catalysed by 2-oxoisovalerate dehydrogenase E1 component subunit alpha: F8A90_08665; 2-oxoisovalerate dehydrogenase E1 component subunit beta: F8A90_08670.
- 2-(alpha-Hydroxypropyl)thiamine diphosphate <=> Enzyme N6-(S-propyldihydrolipoyl)lysine. 2-(alpha-Hydroxypropyl)thiamine diphosphate + Enzyme N6-(lipoyl)lysine <=> Enzyme N6-(S-propyldihydrolipoyl)lysine + Thiamin diphosphate (R10997, EC 1.2.4.4). Catalysed by 2-oxoisovalerate dehydrogenase E1 component subunit alpha: F8A90_08665; 2-oxoisovalerate dehydrogenase E1 component subunit beta: F8A90_08670.
- (S)-3-Methyl-2-oxopentanoic acid <=> [Dihydrolipoyllysine-residue (2-methylpropanoyl)transferase] S-(2-methylbutanoyl)dihydrolipoyllysine. (S)-3-Methyl-2-oxopentanoic acid + Enzyme N6-(lipoyl)lysine <=> [Dihydrolipoyllysine-residue (2-methylpropanoyl)transferase] S-(2-methylbutanoyl)dihydrolipoyllysine + CO2 (R04225, EC 1.2.4.4). Catalysed by 2-oxoisovalerate dehydrogenase E1 component subunit alpha: F8A90_08665; 2-oxoisovalerate dehydrogenase E1 component subunit beta: F8A90_08670.
- (S)-2-Methylbutanoyl-CoA <=> [Dihydrolipoyllysine-residue (2-methylpropanoyl)transferase] S-(2-methylbutanoyl)dihydrolipoyllysine. (S)-2-Methylbutanoyl-CoA + Enzyme N6-(dihydrolipoyl)lysine <=> CoA + [Dihydrolipoyllysine-residue (2-methylpropanoyl)transferase] S-(2-methylbutanoyl)dihydrolipoyllysine (R03174, EC 2.3.1.168). Catalysed by 2-oxoisovalerate dehydrogenase E2 component (dihydrolipoyl transacylase): F8A90_08675.
- D-Fructose <=> D-Fructose 6-phosphate. ATP + D-Fructose <=> ADP + D-Fructose 6-phosphate (R00760, EC 2.7.1.4). Catalysed by fructokinase: F8A90_13360.
- D-Fructose 1-phosphate <=> Glycerone phosphate. D-Fructose 1-phosphate <=> Glycerone phosphate + D-Glyceraldehyde (R02568, EC 4.1.2.13). Catalysed by fructose-bisphosphate aldolase, class II: F8A90_16980.
- D-Fructose 1-phosphate <=> D-Fructose 1,6-bisphosphate. ATP + D-Fructose 1-phosphate <=> ADP + D-Fructose 1,6-bisphosphate (R13203, EC 2.7.1.56). Catalysed by 1-phosphofructokinase: F8A90_14265.
- D-Fructose <=> D-Fructose 1-phosphate. Protein N(pi)-phospho-L-histidine + D-Fructose <=> Protein histidine + D-Fructose 1-phosphate (R03232, EC 2.7.1.202). Catalysed by fructose PTS system EIIBC or EIIC component: F8A90_14260.
- beta-D-Glucose <=> beta-D-Glucose 6-phosphate. ATP + beta-D-Glucose <=> ADP + beta-D-Glucose 6-phosphate (R01600, EC 2.7.1.2). Catalysed by glucokinase: glk.
- CTP <=> CMP. CTP + H2O <=> CMP + Diphosphate (R00515, EC 3.6.1.9). Catalysed by nucleoside triphosphate diphosphatase: mazG.
- CMP <=> Cytosine. CMP + H2O <=> Cytosine + D-Ribose 5-phosphate (R00510, EC 3.2.2.10). Catalysed by pyrimidine/purine-5'-nucleotide nucleosidase: F8A90_11720.
